Pathway: Fatty acid metabolism - Malurus melanocephalus (red-backed fairy wren) (part 1 of 2)
KEGG pathway mmea01212
Organism: Malurus melanocephalus (red-backed fairy wren) (Eukaryotes > Animals > Birds > Passeriformes)
Genes are placed on KEGG's reference pathway by orthology. The organism may not use every step.
Class: Pathway map

Fatty acid biosynthesis, elongation (module M00083, complete in this genome):
(1) Acetyl-[acyl-carrier protein] + Malonyl-[acyl-carrier protein] => Acetoacetyl-[acp]. Acetyl-[acyl-carrier protein] + Malonyl-[acyl-carrier protein] <=> Acetoacetyl-[acp] + CO2 + Acyl-carrier protein (R04355, EC 2.3.1.179, 2.3.1.85). Catalysed by fatty acid synthase, animal type: FASN (130581978); 3-oxoacyl-[acyl-carrier-protein] synthase II: OXSM (130579130).
(2) Acetoacetyl-[acp] => (3R)-3-Hydroxybutanoyl-[acyl-carrier protein]. (3R)-3-Hydroxybutanoyl-[acyl-carrier protein] + NADP+ <=> Acetoacetyl-[acp] + NADPH + H+ (R04533, EC 2.3.1.85, 1.1.1.-). Catalysed by fatty acid synthase, animal type: FASN; carbonyl reductase 4 / 3-oxoacyl-[acyl-carrier protein] reductase beta subunit: CBR4 (130580655).
(3) (3R)-3-Hydroxybutanoyl-[acyl-carrier protein] => But-2-enoyl-[acyl-carrier protein]. (3R)-3-Hydroxybutanoyl-[acyl-carrier protein] <=> But-2-enoyl-[acyl-carrier protein] + H2O (R04428, EC 2.3.1.85, 4.2.1.-). Catalysed by fatty acid synthase, animal type: FASN; 3-hydroxyacyl-thioester dehydratase, animal type: HTD2 (130589157).
(4) But-2-enoyl-[acyl-carrier protein] => Butyryl-[acp]. Butyryl-[acp] + NADP+ <=> But-2-enoyl-[acyl-carrier protein] + NADPH + H+ (R04430, EC 2.3.1.85, 1.3.1.-). Catalysed by fatty acid synthase, animal type: FASN; mitochondrial enoyl-[acyl-carrier protein] reductase / trans-2-enoyl-CoA reductase: MECR (130581218).
(5) Butyryl-[acp] + Malonyl-[acyl-carrier protein] => 3-Oxohexanoyl-[acp]. Butyryl-[acp] + Malonyl-[acyl-carrier protein] <=> 3-Oxohexanoyl-[acp] + CO2 + Acyl-carrier protein (R04952, EC 2.3.1.179, 2.3.1.85). Catalysed by fatty acid synthase, animal type: FASN; 3-oxoacyl-[acyl-carrier-protein] synthase II: OXSM.
(6) 3-Oxohexanoyl-[acp] => (3R)-3-Hydroxyhexanoyl-[acyl-carrier protein]. (3R)-3-Hydroxyhexanoyl-[acyl-carrier protein] + NADP+ <=> 3-Oxohexanoyl-[acp] + NADPH + H+ (R04953, EC 2.3.1.85, 1.1.1.-). Catalysed by fatty acid synthase, animal type: FASN; carbonyl reductase 4 / 3-oxoacyl-[acyl-carrier protein] reductase beta subunit: CBR4.
(7) (3R)-3-Hydroxyhexanoyl-[acyl-carrier protein] => trans-Hex-2-enoyl-[acp]. (3R)-3-Hydroxyhexanoyl-[acyl-carrier protein] <=> trans-Hex-2-enoyl-[acp] + H2O (R04954, EC 2.3.1.85, 4.2.1.-). Catalysed by fatty acid synthase, animal type: FASN; 3-hydroxyacyl-thioester dehydratase, animal type: HTD2.
(8) trans-Hex-2-enoyl-[acp] => Hexanoyl-[acp]. Hexanoyl-[acp] + NADP+ <=> trans-Hex-2-enoyl-[acp] + NADPH + H+ (R04956, EC 2.3.1.85, 1.3.1.-). Catalysed by fatty acid synthase, animal type: FASN; mitochondrial enoyl-[acyl-carrier protein] reductase / trans-2-enoyl-CoA reductase: MECR.
(9) Hexanoyl-[acp] + Malonyl-[acyl-carrier protein] => 3-Oxooctanoyl-[acp]. Hexanoyl-[acp] + Malonyl-[acyl-carrier protein] <=> 3-Oxooctanoyl-[acp] + CO2 + Acyl-carrier protein (R04957, EC 2.3.1.179, 2.3.1.85). Catalysed by fatty acid synthase, animal type: FASN; 3-oxoacyl-[acyl-carrier-protein] synthase II: OXSM.
(10) 3-Oxooctanoyl-[acp] => (3R)-3-Hydroxyoctanoyl-[acyl-carrier protein]. (3R)-3-Hydroxyoctanoyl-[acyl-carrier protein] + NADP+ <=> 3-Oxooctanoyl-[acp] + NADPH + H+ (R04536, EC 2.3.1.85, 1.1.1.-). Catalysed by fatty acid synthase, animal type: FASN; carbonyl reductase 4 / 3-oxoacyl-[acyl-carrier protein] reductase beta subunit: CBR4.
(11) (3R)-3-Hydroxyoctanoyl-[acyl-carrier protein] => trans-Oct-2-enoyl-[acp]. (3R)-3-Hydroxyoctanoyl-[acyl-carrier protein] <=> trans-Oct-2-enoyl-[acp] + H2O (R04537, EC 2.3.1.85, 4.2.1.-). Catalysed by fatty acid synthase, animal type: FASN; 3-hydroxyacyl-thioester dehydratase, animal type: HTD2.
(12) trans-Oct-2-enoyl-[acp] => Octanoyl-[acp]. Octanoyl-[acp] + NADP+ <=> trans-Oct-2-enoyl-[acp] + NADPH + H+ (R04959, EC 2.3.1.85, 1.3.1.-). Catalysed by fatty acid synthase, animal type: FASN; mitochondrial enoyl-[acyl-carrier protein] reductase / trans-2-enoyl-CoA reductase: MECR.
(13) Octanoyl-[acp] + Malonyl-[acyl-carrier protein] => 3-Oxodecanoyl-[acp]. Octanoyl-[acp] + Malonyl-[acyl-carrier protein] <=> 3-Oxodecanoyl-[acp] + CO2 + Acyl-carrier protein (R04960, EC 2.3.1.179, 2.3.1.85). Catalysed by fatty acid synthase, animal type: FASN; 3-oxoacyl-[acyl-carrier-protein] synthase II: OXSM.
(14) 3-Oxodecanoyl-[acp] => (3R)-3-Hydroxydecanoyl-[acyl-carrier protein]. (3R)-3-Hydroxydecanoyl-[acyl-carrier protein] + NADP+ <=> 3-Oxodecanoyl-[acp] + NADPH (R04534, EC 2.3.1.85, 1.1.1.-). Catalysed by fatty acid synthase, animal type: FASN; carbonyl reductase 4 / 3-oxoacyl-[acyl-carrier protein] reductase beta subunit: CBR4.
(15) (3R)-3-Hydroxydecanoyl-[acyl-carrier protein] => trans-Dec-2-enoyl-[acp]. (3R)-3-Hydroxydecanoyl-[acyl-carrier protein] <=> trans-Dec-2-enoyl-[acp] + H2O (R04535, EC 2.3.1.85, 4.2.1.-). Catalysed by fatty acid synthase, animal type: FASN; 3-hydroxyacyl-thioester dehydratase, animal type: HTD2.
(16) trans-Dec-2-enoyl-[acp] => Decanoyl-[acp]. Decanoyl-[acp] + NADP+ <=> trans-Dec-2-enoyl-[acp] + NADPH + H+ (R04962, EC 2.3.1.85, 1.3.1.-). Catalysed by fatty acid synthase, animal type: FASN; mitochondrial enoyl-[acyl-carrier protein] reductase / trans-2-enoyl-CoA reductase: MECR.
(17) Decanoyl-[acp] + Malonyl-[acyl-carrier protein] => 3-Oxododecanoyl-[acp]. Decanoyl-[acp] + Malonyl-[acyl-carrier protein] <=> 3-Oxododecanoyl-[acp] + CO2 + Acyl-carrier protein (R04963, EC 2.3.1.179, 2.3.1.85). Catalysed by fatty acid synthase, animal type: FASN; 3-oxoacyl-[acyl-carrier-protein] synthase II: OXSM.
(18) 3-Oxododecanoyl-[acp] => (3R)-3-Hydroxydodecanoyl-[acyl-carrier protein]. (3R)-3-Hydroxydodecanoyl-[acyl-carrier protein] + NADP+ <=> 3-Oxododecanoyl-[acp] + NADPH + H+ (R04964, EC 2.3.1.85, 1.1.1.-). Catalysed by fatty acid synthase, animal type: FASN; carbonyl reductase 4 / 3-oxoacyl-[acyl-carrier protein] reductase beta subunit: CBR4.
(19) (3R)-3-Hydroxydodecanoyl-[acyl-carrier protein] => trans-Dodec-2-enoyl-[acp]. (3R)-3-Hydroxydodecanoyl-[acyl-carrier protein] <=> trans-Dodec-2-enoyl-[acp] + H2O (R04965, EC 2.3.1.85, 4.2.1.-). Catalysed by fatty acid synthase, animal type: FASN; 3-hydroxyacyl-thioester dehydratase, animal type: HTD2.
(20) trans-Dodec-2-enoyl-[acp] => Dodecanoyl-[acyl-carrier protein]. Dodecanoyl-[acyl-carrier protein] + NADP+ <=> trans-Dodec-2-enoyl-[acp] + NADPH + H+ (R04725, EC 2.3.1.85, 1.3.1.-). Catalysed by fatty acid synthase, animal type: FASN; mitochondrial enoyl-[acyl-carrier protein] reductase / trans-2-enoyl-CoA reductase: MECR.
(21) Dodecanoyl-[acyl-carrier protein] + Malonyl-[acyl-carrier protein] => 3-Oxotetradecanoyl-[acp]. Dodecanoyl-[acyl-carrier protein] + Malonyl-[acyl-carrier protein] <=> 3-Oxotetradecanoyl-[acp] + CO2 + Acyl-carrier protein (R04726, EC 2.3.1.179, 2.3.1.85). Catalysed by fatty acid synthase, animal type: FASN; 3-oxoacyl-[acyl-carrier-protein] synthase II: OXSM.
(22) 3-Oxotetradecanoyl-[acp] => (3R)-3-Hydroxytetradecanoyl-[acyl-carrier protein]. (3R)-3-Hydroxytetradecanoyl-[acyl-carrier protein] + NADP+ <=> 3-Oxotetradecanoyl-[acp] + NADPH + H+ (R04566, EC 2.3.1.85, 1.1.1.-). Catalysed by fatty acid synthase, animal type: FASN; carbonyl reductase 4 / 3-oxoacyl-[acyl-carrier protein] reductase beta subunit: CBR4.
(23) (3R)-3-Hydroxytetradecanoyl-[acyl-carrier protein] => trans-Tetradec-2-enoyl-[acp]. (3R)-3-Hydroxytetradecanoyl-[acyl-carrier protein] <=> trans-Tetradec-2-enoyl-[acp] + H2O (R04568, EC 2.3.1.85, 4.2.1.-). Catalysed by fatty acid synthase, animal type: FASN; 3-hydroxyacyl-thioester dehydratase, animal type: HTD2.
(24) trans-Tetradec-2-enoyl-[acp] => Tetradecanoyl-[acp]. Tetradecanoyl-[acp] + NADP+ <=> trans-Tetradec-2-enoyl-[acp] + NADPH + H+ (R04967, EC 2.3.1.85, 1.3.1.-). Catalysed by fatty acid synthase, animal type: FASN; mitochondrial enoyl-[acyl-carrier protein] reductase / trans-2-enoyl-CoA reductase: MECR.
(25) Tetradecanoyl-[acp] + Malonyl-[acyl-carrier protein] => 3-Oxohexadecanoyl-[acp]. Tetradecanoyl-[acp] + Malonyl-[acyl-carrier protein] <=> 3-Oxohexadecanoyl-[acp] + CO2 + Acyl-carrier protein (R04968, EC 2.3.1.179, 2.3.1.85). Catalysed by fatty acid synthase, animal type: FASN; 3-oxoacyl-[acyl-carrier-protein] synthase II: OXSM.
(26) 3-Oxohexadecanoyl-[acp] => (3R)-3-Hydroxypalmitoyl-[acyl-carrier protein]. (3R)-3-Hydroxypalmitoyl-[acyl-carrier protein] + NADP+ <=> 3-Oxohexadecanoyl-[acp] + NADPH + H+ (R04543, EC 2.3.1.85, 1.1.1.-). Catalysed by fatty acid synthase, animal type: FASN; carbonyl reductase 4 / 3-oxoacyl-[acyl-carrier protein] reductase beta subunit: CBR4.
(27) (3R)-3-Hydroxypalmitoyl-[acyl-carrier protein] => trans-Hexadec-2-enoyl-[acp]. (3R)-3-Hydroxypalmitoyl-[acyl-carrier protein] <=> trans-Hexadec-2-enoyl-[acp] + H2O (R04544, EC 2.3.1.85, 4.2.1.-). Catalysed by fatty acid synthase, animal type: FASN; 3-hydroxyacyl-thioester dehydratase, animal type: HTD2.
(28) trans-Hexadec-2-enoyl-[acp] => Hexadecanoyl-[acp]. Hexadecanoyl-[acp] + NADP+ <=> trans-Hexadec-2-enoyl-[acp] + NADPH + H+ (R04970, EC 2.3.1.85, 1.3.1.-). Catalysed by fatty acid synthase, animal type: FASN; mitochondrial enoyl-[acyl-carrier protein] reductase / trans-2-enoyl-CoA reductase: MECR.

beta-Oxidation (module M00087, complete in this genome):
(1) Palmitoyl-CoA => trans-Hexadec-2-enoyl-CoA. Palmitoyl-CoA + FAD <=> trans-Hexadec-2-enoyl-CoA + FADH2 (R01279, EC 1.3.3.6, 1.3.8.7, 1.3.8.8). Catalysed by acyl-CoA oxidase: ACOX3 (130573090), ACOX1 (130581079); acyl-CoA dehydrogenase: ACADM (130585082); long-chain-acyl-CoA dehydrogenase: ACADL (130588879).
(2) trans-Hexadec-2-enoyl-CoA <=> (S)-3-Hydroxyhexadecanoyl-CoA. (S)-3-Hydroxyhexadecanoyl-CoA <=> trans-Hexadec-2-enoyl-CoA + H2O (R04738, EC 4.2.1.17). Catalysed by enoyl-CoA hydratase: ECHS1 (130585745); enoyl-CoA hydratase / 3-hydroxyacyl-CoA dehydrogenase / 3,2-trans-enoyl-CoA isomerase: EHHADH (130581492); enoyl-CoA hydratase / long-chain 3-hydroxyacyl-CoA dehydrogenase: HADHA (130586203).
(3) (S)-3-Hydroxyhexadecanoyl-CoA <=> 3-Oxopalmitoyl-CoA. (S)-3-Hydroxyhexadecanoyl-CoA + NAD+ <=> 3-Oxopalmitoyl-CoA + NADH + H+ (R04737, EC 1.1.1.211, 1.1.1.35). Catalysed by 3-hydroxyacyl-CoA dehydrogenase: HADH (130581144); enoyl-CoA hydratase / 3-hydroxyacyl-CoA dehydrogenase / 3,2-trans-enoyl-CoA isomerase: EHHADH; enoyl-CoA hydratase / long-chain 3-hydroxyacyl-CoA dehydrogenase: HADHA.
(4) 3-Oxopalmitoyl-CoA <=> Tetradecanoyl-CoA + Acetyl-CoA. Tetradecanoyl-CoA + Acetyl-CoA <=> CoA + 3-Oxopalmitoyl-CoA (R03991, EC 2.3.1.16). Catalysed by acetyl-CoA acyltransferase 2: ACAA2 (130580744); acetyl-CoA acyltransferase: HADHB (130586204); acetyl-CoA acyltransferase 1: ACAA1 (130573172).
(5) Tetradecanoyl-CoA => trans-Tetradec-2-enoyl-CoA. Tetradecanoyl-CoA + FAD <=> trans-Tetradec-2-enoyl-CoA + FADH2 (R03990, EC 1.3.3.6, 1.3.8.7, 1.3.8.8). Catalysed by acyl-CoA oxidase: ACOX3, ACOX1; acyl-CoA dehydrogenase: ACADM; long-chain-acyl-CoA dehydrogenase: ACADL.
(6) trans-Tetradec-2-enoyl-CoA <=> (S)-3-Hydroxytetradecanoyl-CoA. (S)-3-Hydroxytetradecanoyl-CoA <=> trans-Tetradec-2-enoyl-CoA + H2O (R04740, EC 4.2.1.17). Catalysed by enoyl-CoA hydratase: ECHS1; enoyl-CoA hydratase / 3-hydroxyacyl-CoA dehydrogenase / 3,2-trans-enoyl-CoA isomerase: EHHADH; enoyl-CoA hydratase / long-chain 3-hydroxyacyl-CoA dehydrogenase: HADHA.
(7) (S)-3-Hydroxytetradecanoyl-CoA <=> 3-Oxotetradecanoyl-CoA. (S)-3-Hydroxytetradecanoyl-CoA + NAD+ <=> 3-Oxotetradecanoyl-CoA + NADH (R04739, EC 1.1.1.211, 1.1.1.35). Catalysed by 3-hydroxyacyl-CoA dehydrogenase: HADH; enoyl-CoA hydratase / 3-hydroxyacyl-CoA dehydrogenase / 3,2-trans-enoyl-CoA isomerase: EHHADH; enoyl-CoA hydratase / long-chain 3-hydroxyacyl-CoA dehydrogenase: HADHA.
(8) 3-Oxotetradecanoyl-CoA <=> Lauroyl-CoA + Acetyl-CoA. Lauroyl-CoA + Acetyl-CoA <=> CoA + 3-Oxotetradecanoyl-CoA (R03858, EC 2.3.1.16). Catalysed by acetyl-CoA acyltransferase 2: ACAA2; acetyl-CoA acyltransferase: HADHB; acetyl-CoA acyltransferase 1: ACAA1.
(9) Lauroyl-CoA => 2-trans-Dodecenoyl-CoA. Lauroyl-CoA + FAD <=> 2-trans-Dodecenoyl-CoA + FADH2 (R03857, EC 1.3.3.6, 1.3.8.7, 1.3.8.8). Catalysed by acyl-CoA oxidase: ACOX3, ACOX1; acyl-CoA dehydrogenase: ACADM; long-chain-acyl-CoA dehydrogenase: ACADL.
(10) 2-trans-Dodecenoyl-CoA <=> (S)-3-Hydroxydodecanoyl-CoA. (S)-3-Hydroxydodecanoyl-CoA <=> 2-trans-Dodecenoyl-CoA + H2O (R04170, EC 4.2.1.17). Catalysed by enoyl-CoA hydratase: ECHS1; enoyl-CoA hydratase / 3-hydroxyacyl-CoA dehydrogenase / 3,2-trans-enoyl-CoA isomerase: EHHADH; enoyl-CoA hydratase / long-chain 3-hydroxyacyl-CoA dehydrogenase: HADHA.
(11) (S)-3-Hydroxydodecanoyl-CoA <=> 3-Oxododecanoyl-CoA. (S)-3-Hydroxydodecanoyl-CoA + NAD+ <=> 3-Oxododecanoyl-CoA + NADH + H+ (R04741, EC 1.1.1.211, 1.1.1.35). Catalysed by 3-hydroxyacyl-CoA dehydrogenase: HADH; enoyl-CoA hydratase / 3-hydroxyacyl-CoA dehydrogenase / 3,2-trans-enoyl-CoA isomerase: EHHADH; enoyl-CoA hydratase / long-chain 3-hydroxyacyl-CoA dehydrogenase: HADHA.
(12) 3-Oxododecanoyl-CoA <=> Decanoyl-CoA + Acetyl-CoA. Decanoyl-CoA + Acetyl-CoA <=> CoA + 3-Oxododecanoyl-CoA (R04742, EC 2.3.1.16). Catalysed by acetyl-CoA acyltransferase 2: ACAA2; acetyl-CoA acyltransferase: HADHB; acetyl-CoA acyltransferase 1: ACAA1.
(13) Decanoyl-CoA => trans-Dec-2-enoyl-CoA. Decanoyl-CoA + FAD <=> trans-Dec-2-enoyl-CoA + FADH2 (R04754, EC 1.3.3.6, 1.3.8.7, 1.3.8.8). Catalysed by acyl-CoA oxidase: ACOX3, ACOX1; acyl-CoA dehydrogenase: ACADM; long-chain-acyl-CoA dehydrogenase: ACADL.
(14) trans-Dec-2-enoyl-CoA <=> (S)-Hydroxydecanoyl-CoA. (S)-Hydroxydecanoyl-CoA <=> trans-Dec-2-enoyl-CoA + H2O (R04744, EC 4.2.1.17). Catalysed by enoyl-CoA hydratase: ECHS1; enoyl-CoA hydratase / 3-hydroxyacyl-CoA dehydrogenase / 3,2-trans-enoyl-CoA isomerase: EHHADH; enoyl-CoA hydratase / long-chain 3-hydroxyacyl-CoA dehydrogenase: HADHA.
(15) (S)-Hydroxydecanoyl-CoA <=> 3-Oxodecanoyl-CoA. (S)-Hydroxydecanoyl-CoA + NAD+ <=> 3-Oxodecanoyl-CoA + NADH + H+ (R04743, EC 1.1.1.211, 1.1.1.35). Catalysed by 3-hydroxyacyl-CoA dehydrogenase: HADH; enoyl-CoA hydratase / 3-hydroxyacyl-CoA dehydrogenase / 3,2-trans-enoyl-CoA isomerase: EHHADH; enoyl-CoA hydratase / long-chain 3-hydroxyacyl-CoA dehydrogenase: HADHA.
(16) 3-Oxodecanoyl-CoA <=> Octanoyl-CoA + Acetyl-CoA. Octanoyl-CoA + Acetyl-CoA <=> CoA + 3-Oxodecanoyl-CoA (R03778, EC 2.3.1.16). Catalysed by acetyl-CoA acyltransferase 2: ACAA2; acetyl-CoA acyltransferase: HADHB; acetyl-CoA acyltransferase 1: ACAA1.
(17) Octanoyl-CoA => trans-Oct-2-enoyl-CoA. Octanoyl-CoA + FAD <=> trans-Oct-2-enoyl-CoA + FADH2 (R03777, EC 1.3.3.6, 1.3.8.7, 1.3.8.8). Catalysed by acyl-CoA oxidase: ACOX3, ACOX1; acyl-CoA dehydrogenase: ACADM; long-chain-acyl-CoA dehydrogenase: ACADL.
(18) trans-Oct-2-enoyl-CoA <=> (S)-3-Hydroxyoctanoyl-CoA. (S)-3-Hydroxyoctanoyl-CoA <=> trans-Oct-2-enoyl-CoA + H2O (R04746, EC 4.2.1.17). Catalysed by enoyl-CoA hydratase: ECHS1; enoyl-CoA hydratase / 3-hydroxyacyl-CoA dehydrogenase / 3,2-trans-enoyl-CoA isomerase: EHHADH; enoyl-CoA hydratase / long-chain 3-hydroxyacyl-CoA dehydrogenase: HADHA.
(19) (S)-3-Hydroxyoctanoyl-CoA <=> 3-Oxooctanoyl-CoA. (S)-3-Hydroxyoctanoyl-CoA + NAD+ <=> 3-Oxooctanoyl-CoA + NADH + H+ (R04745, EC 1.1.1.211, 1.1.1.35). Catalysed by 3-hydroxyacyl-CoA dehydrogenase: HADH; enoyl-CoA hydratase / 3-hydroxyacyl-CoA dehydrogenase / 3,2-trans-enoyl-CoA isomerase: EHHADH; enoyl-CoA hydratase / long-chain 3-hydroxyacyl-CoA dehydrogenase: HADHA.
(20) 3-Oxooctanoyl-CoA <=> Hexanoyl-CoA + Acetyl-CoA. Hexanoyl-CoA + Acetyl-CoA <=> CoA + 3-Oxooctanoyl-CoA (R04747, EC 2.3.1.16). Catalysed by acetyl-CoA acyltransferase 2: ACAA2; acetyl-CoA acyltransferase: HADHB; acetyl-CoA acyltransferase 1: ACAA1.
(21) Hexanoyl-CoA => trans-Hex-2-enoyl-CoA. Hexanoyl-CoA + FAD <=> trans-Hex-2-enoyl-CoA + FADH2 (R04751, EC 1.3.3.6, 1.3.8.1, 1.3.8.5, 1.3.8.7, 1.3.8.8). Catalysed by acyl-CoA oxidase: ACOX3, ACOX1; butyryl-CoA dehydrogenase: ACADS (130578013); acyl-CoA dehydrogenase: ACADM; long-chain-acyl-CoA dehydrogenase: ACADL; short-chain 2-methylacyl-CoA dehydrogenase: ACADSB (130583495).
(22) trans-Hex-2-enoyl-CoA <=> (S)-Hydroxyhexanoyl-CoA. (S)-Hydroxyhexanoyl-CoA <=> trans-Hex-2-enoyl-CoA + H2O (R04749, EC 4.2.1.17). Catalysed by enoyl-CoA hydratase: ECHS1; enoyl-CoA hydratase / 3-hydroxyacyl-CoA dehydrogenase / 3,2-trans-enoyl-CoA isomerase: EHHADH; enoyl-CoA hydratase / long-chain 3-hydroxyacyl-CoA dehydrogenase: HADHA.
(23) (S)-Hydroxyhexanoyl-CoA <=> 3-Oxohexanoyl-CoA. (S)-Hydroxyhexanoyl-CoA + NAD+ <=> 3-Oxohexanoyl-CoA + NADH + H+ (R04748, EC 1.1.1.211, 1.1.1.35). Catalysed by 3-hydroxyacyl-CoA dehydrogenase: HADH; enoyl-CoA hydratase / 3-hydroxyacyl-CoA dehydrogenase / 3,2-trans-enoyl-CoA isomerase: EHHADH; enoyl-CoA hydratase / long-chain 3-hydroxyacyl-CoA dehydrogenase: HADHA.
